EMBL GEMs Collinsella stercoris DSM 13279: Energy Metabolism
Organism: Collinsella stercoris DSM 13279
3 reactions and 3 genes.
The model file names no subsystems; reactions are grouped by the subsystem or pathway that their identifiers have in BiGG, VMH, KEGG or MetaCyc, so a group may be only a fragment of its pathway.

1. Menaquinone:FAD oxidoreductase
   FADH2 + Menaquinone 8 -> FAD + Menaquinol 8  (cytosol)

2. Rubredoxin oxidoreductase
   NADH + 2 Rubredoxin oxidized -> H+ + NAD+ + 2 Rubredoxin reduced  (cytosol)
   Genes: WP_006719852.1 and rbr

3. Rubredoxin oxygen reductase
   4 H+ + O2 + 4 Rubredoxin reduced -> 2 H2O + 4 Rubredoxin oxidized  (cytosol)
   Genes: NQ498_RS02310 and rbr